Organism: Homo sapiens
Category: Metabolite Pathway / Metabolic

## Reactions and transport
1. NADH + Dihydroxyacetone phosphate + Hydrogen Ion => NAD + Glycerol 3-phosphate; catalyst: Glycerol-3-phosphate dehydrogenase [NAD(+)], cytoplasmic (GPD1)
2. Eicosanoyl-CoA + Glycerol 3-phosphate => Coenzyme A + LPA(20:0/0:0); catalyst: Glycerol-3-phosphate acyltransferase 1, mitochondrial (GPAM)
3. LPA(20:0/0:0) + Heneicosanoyl-CoA => Coenzyme A + PA(20:0/21:0); catalyst: 1-acyl-sn-glycerol-3-phosphate acyltransferase alpha (AGPAT1)
4. Water + PA(20:0/21:0) => DG(20:0/21:0/0:0) + Phosphate; catalyst: Phosphatidate phosphatase LPIN1 (LPIN1)
5. Docosanoyl-CoA + DG(20:0/21:0/0:0) => Coenzyme A + TG(20:0/21:0/22:0); catalyst: Diacylglycerol O-acyltransferase 1 (DGAT1)

## Linked pathways
Glycolysis via Dihydroxyacetone phosphate

## Proteins
Glycerol-3-phosphate acyltransferase 1, mitochondrial (GPAM, Q9HCL2); Glycerol-3-phosphate dehydrogenase [NAD(+)], cytoplasmic (GPD1, P21695); 1-acyl-sn-glycerol-3-phosphate acyltransferase alpha (AGPAT1, Q99943); Diacylglycerol O-acyltransferase 1 (DGAT1, O75907); Phosphatidate phosphatase LPIN1 (LPIN1, Q14693)

## Metabolites
Coenzyme A; DG(20:0/21:0/0:0); Dihydroxyacetone phosphate; Docosanoyl-CoA; Eicosanoyl-CoA; Glycerol 3-phosphate; Heneicosanoyl-CoA; Hydrogen Ion; LPA(20:0/0:0); NAD; NADH; PA(20:0/21:0); Phosphate; TG(20:0/21:0/22:0); Water

## Description
A triglyceride (TG, triacylglycerol, TAG, or triacylglyceride) is an ester derived from glycerol and three fatty acids. Triglycerides are the main constituents of body fat in humans and other animals, as well as vegetable fat. They are also present in the blood to enable the bidirectional transference of adipose fat and blood glucose from the liver, and are a major component of human skin oils. (Wikipedia) De novo biosynthesis of triglycerides is also known as the phosphatidic acid pathway, and it is mainly associated with the liver and adipose tissue. All membrane-localized enzymes are coloured dark green in the image. First, dihydroxyacetone phosphate (or glycerone phosphate) from glycolysis is used by the cytosolic enzyme glycerol-3-phosphate dehydrogenase [NAD(+)] to synthesize sn-glycerol 3-phosphate. Second, the mitochondrial outer membrane enzyme glycerol-3-phosphate acyltransferase esterifies an acyl-group to the sn-1 position of sn-glycerol 3-phosphate to form 1-acyl-sn-glycerol 3-phosphate (lysophosphatidic acid or LPA). The next three steps are localized to the endoplasmic reticulum membrane. The enzyme 1-acyl-sn-glycerol-3-phosphate acyltransferase converts LPA into phosphatidic acid (1,2-diacyl-sn-glycerol 3-phosphate) by esterifying an acyl-group to the sn-2 position of the glycerol backbone. Next, magnesium-dependent phosphatidate phosphatase catalyzes the conversion of phosphatidic acid into diacylglycerol. Last, the enzyme diacylglycerol O-acyltransferase synthesizes triacylglycerol from diacylglycerol and a fatty acyl-CoA.

## References
PMID 18238778, PMID 21873652, PMID 16214399, PMID 8944226, PMID 24549054, PMID 7772607, PMID 14702039, PMID 17974005

Pathway: De Novo Triacylglycerol Biosynthesis TG(20:0/21:0/22:0) (SMP0026361, PW027236)